AGORA2 Ruminiclostridium nov ERR1022441: Pyruvate metabolism
Organism: Ruminiclostridium nov ERR1022441
17 reactions and 30 genes.

1. acetaldehyde dehydrogenase (acetylating) (ACALD), EC 1.2.1.10
   Acetaldehyde + CoA + NAD+ <=> Acetyl-CoA + H+ + NADH  (cytosol)
   Genes: ERR1022441.contigs.RAST.CDS.1182

2. Acetyl-CoA:carbon-dioxide ligase (ADP-forming) (ACCOACL), EC 6.4.1.2
   Acetyl-CoA + Carboxybiotin-carboxyl-carrier protein => Holocarboxylase (biotin covalent bound to Lys residue of apoC) + Malonyl-CoA  (cytosol)
   Genes: ERR1022441.contigs.RAST.CDS.764 and ERR1022441.contigs.RAST.CDS.763

3. Pyruvate-flavodoxin oxidoreductase (EC 1.2.7.-) (POR4), EC 1.2.7.1
   Acetyl-CoA + CO2 + Reduced ferredoxin <=> CoA + Oxidized ferredoxin + H+ + Pyruvate  (cytosol)
   Genes: ERR1022441.contigs.RAST.CDS.1334

4. pyruvate formate lyase (PFL), EC 2.3.1.54
   CoA + Pyruvate => Acetyl-CoA + Formate  (cytosol)
   Genes: ERR1022441.contigs.RAST.CDS.1228 or ERR1022441.contigs.RAST.CDS.1227

5. phosphotransacetylase (PTAr), EC 2.3.1.8
   Acetyl-CoA + phosphate <=> Acetyl phosphate + CoA  (cytosol)
   Genes: ERR1022441.contigs.RAST.CDS.1192 or ERR1022441.contigs.RAST.CDS.2208

6. acetate kinase (ACKr), EC 2.7.2.1
   Acetate + ATP <=> Acetyl phosphate + ADP  (cytosol)
   Genes: ERR1022441.contigs.RAST.CDS.1759

7. 2-Oxogluterate synthase (AKGS), EC 1.2.4.2, 1.8.1.4, 2.3.1.61
   CO2 + NADH + Succinyl-CoA => 2-Oxoglutarate + CoA + NAD+  (cytosol)
   Genes: ERR1022441.contigs.RAST.CDS.1542

8. alcohol dehydrogenase (glycerol) (ALCD19), EC 1.1.1.1
   D-Glyceraldehyde + H+ + NADH <=> Glycerol + NAD+  (cytosol)
   Genes: ERR1022441.contigs.RAST.CDS.3220 or ERR1022441.contigs.RAST.CDS.239 or ERR1022441.contigs.RAST.CDS.2262 or ERR1022441.contigs.RAST.CDS.541 or ERR1022441.contigs.RAST.CDS.1999 or ERR1022441.contigs.RAST.CDS.1913 or ERR1022441.contigs.RAST.CDS.1022 or ERR1022441.contigs.RAST.CDS.1241 or ERR1022441.contigs.RAST.CDS.544 or ERR1022441.contigs.RAST.CDS.198 or ERR1022441.contigs.RAST.CDS.549 or ERR1022441.contigs.RAST.CDS.993

9. alcohol dehydrogenase (butanol) (ALCD4), EC 1.1.1.-
   butanol + NAD+ <=> Butanal + H+ + NADH  (cytosol)
   Genes: ERR1022441.contigs.RAST.CDS.1216 and unknown gene

10. Dihydroxyacetone phosphotransferase (DHAPT), EC 2.7.1.121
   glycerone + Phosphoenolpyruvate => Dihydroxyacetone phosphate + Pyruvate  (cytosol)
   Genes: ERR1022441.contigs.RAST.CDS.2384 or ERR1022441.contigs.RAST.CDS.2385

11. Methylglyoxal Synthase (MGSA), EC 4.2.3.3
   Dihydroxyacetone phosphate => methylglyoxal + phosphate  (cytosol)
   Genes: ERR1022441.contigs.RAST.CDS.1618

12. Lactoylglutathione Lyase (LGTHL), EC 4.4.1.5
   Reduced glutathione + methylglyoxal => (R)-S-lactoylglutathionate(1-)  (cytosol)
   Genes: ERR1022441.contigs.RAST.CDS.2943

13. Hydroxyacylglutathione Hydrolase (GLYOX), EC 3.1.2.6
   H2O + (R)-S-lactoylglutathionate(1-) => Reduced glutathione + H+ + D-lactate  (cytosol)
   Genes: ERR1022441.contigs.RAST.CDS.1435

14. L-Lactate dehydrogenase, irreversible (L_LACD)
   2 Ferricytochrome c + L-lactate => 2 Ferrocytochrome C + 2 H+ + Pyruvate  (cytosol)
   Genes: ERR1022441.contigs.RAST.CDS.2966

15. L-Lactate dehydrogenase (ubiquinone) (L_LACD2), EC 1.1.2.3
   L-lactate + Ubiquinone-8 => Pyruvate + Ubiquinol-8  (cytosol)
   Genes: ERR1022441.contigs.RAST.CDS.2966

16. L-Lactate dehydrogenase (menaquinone) (L_LACD3), EC 1.1.2.3
   L-lactate + Menaquinone 8 => Menaquinol 8 + Pyruvate  (cytosol)
   Genes: ERR1022441.contigs.RAST.CDS.2966

17. Malic Enzyme (NADP) (ME2), EC 1.1.1.40
   L-malate + NADP+ => CO2 + NADPH + Pyruvate  (cytosol)
   Genes: ERR1022441.contigs.RAST.CDS.2251

Genes: ERR1022441.contigs.RAST.CDS.1182, ERR1022441.contigs.RAST.CDS.764, ERR1022441.contigs.RAST.CDS.763, ERR1022441.contigs.RAST.CDS.1759, ERR1022441.contigs.RAST.CDS.1542, ERR1022441.contigs.RAST.CDS.3220, ERR1022441.contigs.RAST.CDS.239, ERR1022441.contigs.RAST.CDS.2262, ERR1022441.contigs.RAST.CDS.541, ERR1022441.contigs.RAST.CDS.1999, ERR1022441.contigs.RAST.CDS.1913, ERR1022441.contigs.RAST.CDS.1022, ERR1022441.contigs.RAST.CDS.1241, ERR1022441.contigs.RAST.CDS.544, ERR1022441.contigs.RAST.CDS.198, ERR1022441.contigs.RAST.CDS.549, ERR1022441.contigs.RAST.CDS.993, ERR1022441.contigs.RAST.CDS.1216, ERR1022441.contigs.RAST.CDS.2384, ERR1022441.contigs.RAST.CDS.2385, ERR1022441.contigs.RAST.CDS.1435, ERR1022441.contigs.RAST.CDS.2943, ERR1022441.contigs.RAST.CDS.2966, ERR1022441.contigs.RAST.CDS.2251, ERR1022441.contigs.RAST.CDS.1618, ERR1022441.contigs.RAST.CDS.1228, ERR1022441.contigs.RAST.CDS.1227, ERR1022441.contigs.RAST.CDS.1334, ERR1022441.contigs.RAST.CDS.1192, ERR1022441.contigs.RAST.CDS.2208